Synechocystis sp. PCC 6803_GCF_000009725.1.seed (wupeng1998/PEAR): Glutathione metabolism
Organism: Synechocystis sp. PCC 6803
5 reactions and 10 genes.
The model file names no subsystems; reactions are grouped by the subsystem or pathway that their identifiers have in BiGG, VMH, KEGG or MetaCyc, so a group may be only a fragment of its pathway.

1. 5-oxo-L-proline amidohydrolase (ATP-hydrolysing) (rxn00186_c0), EC 3.5.2.9
   2 H2O + ATP + 5-Oxoproline -> ADP + Phosphate + L-Glutamate + H+  (cytosol)
   Genes: WP_010873956.1 or WP_010873956.1

2. glutathione gamma-glutamylaminopeptidase (rxn00350_c0), EC 2.3.2.2, 3.4.19.13
   H2O + GSH <-> L-Glutamate + Cys-Gly  (cytosol)
   Genes: WP_010872892.1

3. L-cysteinylglycine dipeptidase (rxn00650_c0), EC 3.4.11.1, 3.4.11.2, 3.4.11.23
   H2O + Cys-Gly <-> Glycine + L-Cysteine  (cytosol)
   Genes: WP_010873705.1 or WP_010873693.1 or WP_010873918.1 or WP_285891542.1 or WP_010873103.1 or WP_010873103.1

4. gamma-L-Glutamyl-L-cysteine:glycine ligase (ADP-forming) (rxn00351_c0), EC 6.3.2.3
   ATP + Glycine + gamma-Glutamylcysteine -> ADP + Phosphate + GSH + H+  (cytosol)
   Genes: WP_010872163.1

5. Glutathione:hydrogen-peroxide oxidoreductase (rxn00205_c0), EC 1.11.1.9
   H2O2 + 2 GSH -> 2 H2O + Oxidized glutathione  (cytosol)
   Genes: WP_010872964.1 or WP_010872510.1